247156.8 (emmamglass/ProbioticsAndWomensHealth): Tyrosine metabolism
Organism: Nocardia farcinica IFM 10152
24 reactions and 40 genes.
The model file names no subsystems; reactions are grouped by the subsystem or pathway that their identifiers have in BiGG, VMH, KEGG or MetaCyc, so a group may be only a fragment of its pathway.
Identifiers like mtv:RVBD_0781 are KEGG genes, often of other species, which seem to stand in for this genome's matching genes.

1. 3,4-Dihydroxy-L-Phenylalanine:Oxygen 4,5-Oxidoreductase (Recyclizing), EC 1.13.11.-, 1.13.11.29
   L-Dopa + O2 → 4-(L-Alanin-3-yl)-2-hydroxy-cis,cis-muconate 6-semialdehyde + H+  (cytosol)
   Genes: mtv:RVBD_0781 or nfa:NFA_43360

2. Adrenaline Oxidase, EC 1.4.3.4
   L-Adrenaline + H2O + O2 → 3,4-Dihydroxymandelaldehyde + H2O2 + Methanamine  (cytosol)
   Genes: nfa:NFA_26430 or nfa:NFA_30780

3. 3,4-Dihydroxyphenylglycolaldehyde Reductase, EC 1.1.1.1
   NADH + H+ + 3,4-Dihydroxymandelaldehyde ⇌ 3,4-Dihydroxyphenylethyleneglycol + NAD  (cytosol)
   Genes: rpy:Y013_06250 or sen:SACE_2379 or plab:C6361_04185 or bul:BW21_1944 or rpb:RPB_1148 or hya:HY04AAS1_1631 or nfa:NFA_35090 or msm:MSMEG_6616 or nfa:NFA_22650 or nfa:NFA_28910 or nfa:NFA_38820 or nfa:NFA_35620 or nfa:NFA_12770 or rha:RHA1_ro11170 or bts:Btus_1061 or nfr:ERS450000_05423 or nfa:NFA_16040

4. Normetanephrine Oxidase, EC 1.4.3.4
   L-Normetanephrine + H2O + O2 → 3-Methoxy-4-hydroxyphenylglycolaldehyde + NH3 + H2O2  (cytosol)
   Genes: nfa:NFA_26430 or nfa:NFA_30780

5. Metanephrine Oxidase, EC 1.4.3.4
   L-Metanephrine + H2O + O2 → H2O2 + Methanamine + 3-Methoxy-4-hydroxyphenylglycolaldehyde  (cytosol)
   Genes: nfa:NFA_26430 or nfa:NFA_30780

6. 3-Methoxytyramine:Oxygen Oxidoreductase (Deaminating) (Copper-Containing), EC 1.4.3.4
   3-Methoxytyramine + H2O + O2 → 3-Methoxy-4-hydroxyphenylacetaldehyde + NH3 + H2O2  (cytosol)
   Genes: nfa:NFA_26430 or nfa:NFA_30780

7. Noradrenaline Oxidase, EC 1.4.3.4
   Arterenol + H2O + O2 → NH3 + H2O2 + 3,4-Dihydroxymandelaldehyde  (cytosol)
   Genes: nfa:NFA_26430 or nfa:NFA_30780

8. L Tyrosine Carboxy Lyase Tyramine Forming, EC 4.1.1.25, 4.1.1.28
   H+ + L-Tyrosine → CO2 + Tyramine  (cytosol)
   Genes: magx:XM1_3709

9. Tyramine:oxygen oxidoreductase(deaminating)(flavin-containing), EC 1.4.3.21, 1.4.3.4, 1.4.3.6
   Tyramine + H2O + O2 → 4-Hydroxyphenylacetaldehyde + NH3 + H2O2  (cytosol)
   Genes: nfa:NFA_26430 or nfa:NFA_30780 or nfa:NFA_27860

10. 4-Hydroxyphenylethanol:NAD+ oxidoreductase, EC 1.1.1.1, 1.1.1.90
   NADH + H+ + 4-Hydroxyphenylacetaldehyde ⇌ Tyrosol + NAD  (cytosol)
   Genes: nfa:NFA_25980

11. 3,4-Dihydroxy-L-Phenylalanine Carboxy-Lyase, EC 4.1.1.25, 4.1.1.28
   H+ + L-Dopa → Dopamine + CO2  (cytosol)
   Genes: magx:XM1_3709

12. 4-(2-Aminoethyl)-1,2-benzenediol:oxygen, EC 1.4.3.21, 1.4.3.4, 1.4.3.6
   Dopamine + H2O + O2 → Protocatechuatealdehyde + NH3 + H2O2  (cytosol)
   Genes: nfa:NFA_26430 or nfa:NFA_30780 or nfa:NFA_27860

13. 3-Hydroxyphenylacetate,NADH:oxygen oxidoreductase (3-hydroxylating), EC 1.14.13.3, 1.14.14.9
   3-Hydroxyphenylacetate + NADH + O2 + H+ → Homoprotocatechuate + H2O + NAD  (cytosol)
   Genes: nfa:NFA_43650 or nfa:NFA_20870 or nfa:NFA_30560 or roa:Pd630_LPD00219 or nfa:NFA_28410

14. 4-hydroxyphenylacetate,NADH:oxygen oxidoreductase (3-hydroxylating), EC 1.14.13.3, 1.14.14.9
   NADH + O2 + H+ + 4-Hydroxyphenylacetate → Homoprotocatechuate + H2O + NAD  (cytosol)
   Genes: nfa:NFA_43650 or nfa:NFA_20870 or nfa:NFA_30560 or roa:Pd630_LPD00219 or nfa:NFA_28410

15. 4-Fumarylacetoacetate fumarylhydrola, EC 3.7.1.2
   Fumarylacetoacetate + H2O → H+ + Fumarate + Acetoacetate  (cytosol)
   Genes: nfa:NFA_53050

16. 3-Maleylpyruvate cis-trans-isomerase, EC 5.2.1.2, 5.2.1.4
   Maleylpyruvate ⇌ 3-Fumarylpyruvate  (cytosol)
   Genes: sdx:C4B68_10310 or nfa:NFA_2300

17. 3-Fumarylpyruvate Fumarylhydrolase, EC 3.7.1.-, 3.7.1.20, 3.7.1.5
   3-Fumarylpyruvate + H2O → Pyruvate + H+ + Fumarate  (cytosol)
   Genes: nfa:NFA_12410

18. rxn01203, EC 4.1.2.-
   Pyruvate + 4-Oxobutanoate ⇌ 2,4-Dihydroxyhept-2-enedioate  (cytosol)
   Genes: nfa:NFA_27740

19. rxn02883, EC 4.2.1.-
   H2O + 2-Oxohept-3-enedioate ⇌ 2,4-Dihydroxyhept-2-enedioate  (cytosol)
   Genes: nfa:NFA_27750

20. 2,4-dihydroxyhept-2-enedioate hydro-lyase, EC 4.2.1.-
   H2O + 2-Hydroxyhepta-2,4-dienedioate ⇌ 2,4-Dihydroxyhept-2-enedioate  (cytosol)
   Genes: nfa:NFA_27750

21. Homogentisate 1,2-dioxygenase, EC 1.13.11.5
   Homogentisate + O2 → 4-Maleylacetoacetate + H+  (cytosol)
   Genes: nfa:NFA_53040 or nfa:NFA_16570

22. 5-Oxopent-3-ene-1,2,5-tricarboxylate carboxy-lyase, EC 4.1.1.68
   5-Carboxy-2-oxohept-3-enedioate + H+ → 2-Hydroxyhepta-2,4-dienedioate + CO2  (cytosol)
   Genes: nfa:NFA_27790 or sti:Sthe_2803

23. rxn02885, EC 5.3.2.M1, 5.3.3.-
   2-Oxohept-3-enedioate ⇌ 2-Hydroxyhepta-2,4-dienedioate  (cytosol)
   Genes: nfa:NFA_27790 or sti:Sthe_2803

24. 5-carboxymethyl-2-hydroxymuconic-semialdehyde:NAD+ oxidoreductase, EC 1.1.1.312, 1.2.1.45, 1.2.1.60
   5-Carboxymethyl-2-hydroxymuconic semialdehyde + H2O + NAD ⇌ 5-Carboxymethyl-2-hydroxymuconate + NADH + 2 H+  (cytosol)
   Genes: nfa:NFA_27770